Cardiolipin Biosynthesis CL(i-12:0/16:0/18:2(9Z,11Z)/20:0) (SMP0686039)

Organism: Rattus norvegicus
Category: Metabolite Pathway / Metabolic
Propagated by homology from SMP0235193

Summary
Cardiolipin (CL) is an important component of the inner mitochondrial membrane where it constitutes about 20% of the total lipid composition. It is essential for the optimal function of numerous enzymes that are involved in mitochondrial energy metabolism (Wikipedia). Cardiolipin biosynthesis occurs mainly in the mitochondria, but there also exists an alternative synthesis route for CDP-diacylglycerol that takes place in the endoplasmic reticulum. This second route may supplement this pathway. All membrane-localized enzymes are coloured dark green in the image. First, dihydroxyacetone phosphate (or glycerone phosphate) from glycolysis is used by the cytosolic enzyme glycerol-3-phosphate dehydrogenase [NAD(+)] to synthesize sn-glycerol 3-phosphate. Second, the mitochondrial outer membrane enzyme glycerol-3-phosphate acyltransferase esterifies an acyl-group to the sn-1 position of sn-glycerol 3-phosphate to form 1-acyl-sn-glycerol 3-phosphate (lysophosphatidic acid or LPA). Third, the enzyme 1-acyl-sn-glycerol-3-phosphate acyltransferase converts LPA into phosphatidic acid (PA or 1,2-diacyl-sn-glycerol 3-phosphate) by esterifying an acyl-group to the sn-2 position of the glycerol backbone. PA is then transferred to the inner mitochondrial membrane to continue cardiolipin synthesis. Fourth, magnesium-dependent phosphatidate cytidylyltransferase catalyzes the conversion of PA into CDP-diacylglycerol. Fifth, CDP-diacylglycerol--glycerol-3-phosphate 3-phosphatidyltransferase synthesizes phosphatidylglycerophosphate (PGP). Sixth, phosphatidylglycerophosphatase and protein-tyrosine phosphatase dephosphorylates PGP to form phosphatidylglycerol (PG). Last, cardiolipin synthase catalyzes the synthesis of cardiolipin by transferring a phosphatidyl group from a second CDP-diacylglycerol to PG. It requires a divalent metal cation cofactor.

References
PMID 15057822, PMID 22673903, PMID 15489334, PMID 15632090